chlorobenzene degradation in an organism or community that the file does not name
Subsystem of output (mishakula-group/BioEMMA_article), a genome-scale metabolic model of an organism or community that the file does not name. It holds 4 reactions and 1 gene.

1. cis-1,2-dihydrobenzene-1,2-diol:NAD+ oxidoreductase (rxn04647_c0), EC 1.3.1.19
   NAD + 3,4,6-Trichloro-cis-1,2-dihydroxycyclohexa-3,5-diene => H+ + NADH + 3,4,6-Trichlorocatechol  (cytosol)
   Genes: BJKHBEAE_01163

2. cis-1,2-dihydrobenzene-1,2-diol:NAD+ oxidoreductase (rxn04672_c0), EC 1.3.1.19
   NAD + 3-Chloro-cis-1,2-dihydroxycyclohexa-3,5-diene <=> H+ + NADH + 3-Chlorocatechol  (cytosol)
   Genes: BJKHBEAE_01163

3. RXN-9854 (rxn25894_c0), EC 1.3.1.119
   NAD + (1R,2S)-3,5-dichlorocyclohexa-3,5-diene-1,2-diol => H+ + NADH + 3,5-Dichlorocatechol  (cytosol)
   Genes: BJKHBEAE_01163

4. RXN-9879 (rxn25907_c0), EC 1.3.1.119
   NAD + (1R,2S)-3,4-dichlorocyclohexa-3,5-diene-1,2-diol => H+ + NADH + 3,4-dichlorocatechol  (cytosol)
   Genes: BJKHBEAE_01163